Glycine, serine and threonine metabolism - Chlamydia trachomatis D/UW-3/CX
KEGG pathway ctr00260
Organism: Chlamydia trachomatis D/UW-3/CX (Prokaryotes > Bacteria > Chlamydiota > Chlamydia)
Projected from a reference pathway through KEGG orthologs, so not all of it need apply to this organism.
Class: Metabolism > Amino acid metabolism

[Reactions]
L-Aspartate => 4-Phospho-L-aspartate. ATP + L-Aspartate <=> ADP + 4-Phospho-L-aspartate (R00480, EC 2.7.2.4). Catalysed by aspartate kinase: lysC (CT_362).
4-Phospho-L-aspartate => L-Aspartate 4-semialdehyde. L-Aspartate 4-semialdehyde + Orthophosphate + NADP+ <=> 4-Phospho-L-aspartate + NADPH + H+ (R02291, EC 1.2.1.11). Catalysed by aspartate-semialdehyde dehydrogenase: asd (CT_363).
Glycine <=> L-Serine. 5,10-Methylenetetrahydrofolate + Glycine + H2O <=> Tetrahydrofolate + L-Serine (R00945, EC 2.1.2.1). Catalysed by glycine hydroxymethyltransferase: glyA (CT_432).
Dihydrolipoylprotein => Lipoylprotein. Dihydrolipoylprotein + NAD+ <=> Lipoylprotein + NADH + H+ (R03815, EC 1.8.1.4). Catalysed by dihydrolipoyl dehydrogenase: lpdA (CT_557).
L-Serine => Phosphatidylserine. CDP-diacylglycerol + L-Serine <=> CMP + Phosphatidylserine (R01800, EC 2.7.8.8). Catalysed by CDP-diacylglycerol---serine O-phosphatidyltransferase: pssA (CT_826).
L-Serine => L-Tryptophan. L-Serine + Indoleglycerol phosphate <=> L-Tryptophan + D-Glyceraldehyde 3-phosphate + H2O (R02722, EC 4.2.1.20). Catalysed by tryptophan synthase alpha chain: trpA (CT_171); tryptophan synthase beta chain: trpB (CT_170).
2-Phospho-D-glycerate <=> 3-Phospho-D-glycerate (R01518, EC 5.4.2.11). Catalysed by 2,3-bisphosphoglycerate-dependent phosphoglycerate mutase: pgm (CT_722).

[Other genes on the map]
gcsH (CT_282): glycine cleavage system protein H [K02437]
